AGORA2 Bacillus cereus BAG2X1 3: O-glycan degradation
Organism: Bacillus cereus BAG2X1 3
5 reactions and 3 genes.

reaction | equation | compartment | EC | gene rule | PMID
GD1BS: GD1b synthase | CMP-N-acetyl-beta-neuraminate(2-) + ganglioside GM1 ⇌ CMP + GD1b + H+ | cytosol | - | ICY_RS05505 | -
GD2S: GD2 synthase | N-Acetyl-D-galactosaminyl-1,4-beta-N-acetylneuraminyl-2,3-alpha-D- galactosyl-1,4-beta-D-glucosylceramide + CMP-N-acetyl-beta-neuraminate(2-) ⇌ CMP + GD2 + H+ | cytosol | - | ICY_RS05505 | -
GQ1S: GQ1 synthase | CMP-N-acetyl-beta-neuraminate(2-) + GT1a ⇌ CMP + GQ1 + H+ | cytosol | - | ICY_RS05505 | -
GT1BS: GT1b synthase | CMP-N-acetyl-beta-neuraminate(2-) + N-acetylneuraminosyl-D-galactosyl-N-acetyl-D-galactosaminyl-(N-acetylneuraminosyl)-D-galactosyl-D-glucosylceramide dianion ⇌ CMP + GT1b + H+ | cytosol | - | ICY_RS05505 | -
NEU23: Sialidase, Cytosol (Neu2) | GT1b + H2O → N-acetylneuraminate + GD1b | cytosol | - | ICY_RS18645 or ICY_RS10450 | -